Gut microbiome atlas model msp_0854: Chlorocyclohexane and chlorobenzene degradation
Organism: [Clostridium] sp. CAG:349 (metagenomic species pangenome msp_0854)
5 reactions.
The model file names no subsystems; reactions are grouped by the subsystem or pathway that their identifiers have in BiGG, VMH, KEGG or MetaCyc, so a group may be only a fragment of its pathway.

1. Chloroacetic acid halidohydrolase, EC 3.8.1.2, 3.8.1.3
   H2O + Chloroacetic acid ⇌ H+ + Cl- + Glycolate  (cytosol)

2. 1,3,4,6-Tetrachloro-1,4-cyclohexadiene chlorohydrolase, EC 3.8.1.5
   H2O + 1,3,4,6-Tetrachloro-1,4-cyclohexadiene ⇌ H+ + Cl- + 2,4,5-Trichloro-2,5-cyclohexadiene-1-ol  (cytosol)

3. rxn03671, EC 3.8.1.5
   H2O + 2,4,5-Trichloro-2,5-cyclohexadiene-1-ol ⇌ H+ + Cl- + 2,5-Dichloro-2,5-cyclohexadiene-1,4-diol  (cytosol)

4. beta-hexachlorocyclohexane halidohydrolase, EC 3.8.1.5
   H2O + beta-BHC ⇌ H+ + Cl- + beta-2,3,4,5,6-Pentachlorocyclohexanol  (cytosol)

5. beta-2,3,4,5,6-Pentachlorocyclohexanol halidohydrolase, EC 3.8.1.5
   H2O + beta-2,3,4,5,6-Pentachlorocyclohexanol ⇌ H+ + Cl- + beta-2,3,5,6-Tetrachloro-1,4-cyclohexanediol  (cytosol)